Folate biosynthesis in Ligilactobacillus salivarius
Subsystem of Lactobacillus salivarius strain CCuG44481 (Tjmoutinho/Lactobacillus), a genome-scale metabolic model of Ligilactobacillus salivarius. It holds 7 reactions and 3 genes.
The model file names no subsystems; reactions are grouped by the subsystem or pathway that their identifiers have in BiGG, VMH, KEGG or MetaCyc, so a group may be only a fragment of its pathway.

1. GTP 8,9-hydrolase (rxn00302_c), EC 3.5.4.16
   H2O + GTP => Formamidopyrimidine nucleoside triphosphate  (cytosol)
   Genes: 1624__SBML_DOT@SBML_DOT__peg_._654

2. formamidopyrimidine nucleoside triphosphate amidohydrolase (rxn03419_c), EC 3.5.4.16
   H2O + Formamidopyrimidine nucleoside triphosphate <=> Formate + H+ + 2,5-Diaminopyrimidine nucleoside triphosphate  (cytosol)
   Genes: 1624__SBML_DOT@SBML_DOT__peg_._654

3. 2,5-Diaminopyrimidine nucleoside triphosphate mutase (rxn03421_c), EC 3.5.4.16
   2,5-Diaminopyrimidine nucleoside triphosphate <=> 2,5-Diamino-6-(5'-triphosphoryl-3',4'-trihydroxy-2'-oxopentyl)- amino-4-oxopyrimidine  (cytosol)
   Genes: 1624__SBML_DOT@SBML_DOT__peg_._654

4. 2-Amino-4-hydroxy-6-(erythro-1,2,3-trihydroxypropyl) dihydropteridine triphosphate hydrolase (rxn03174_c), EC 3.5.4.16
   2,5-Diamino-6-(5'-triphosphoryl-3',4'-trihydroxy-2'-oxopentyl)- amino-4-oxopyrimidine => H2O + 7,8-Dihydroneopterin 3'-triphosphate  (cytosol)
   Genes: 1624__SBML_DOT@SBML_DOT__peg_._654

5. 2-Amino-4-hydroxy-6-(erythro-1,2,3-trihydroxypropyl) dihydropteridine triphosphate phosphohydrolase (alkaline optimum) (rxn03167_c), EC 3.1.3.1
   3 H2O + 7,8-Dihydroneopterin 3'-triphosphate => 3 Phosphate + 3 H+ + Dihydroneopterin  (cytosol)
   Genes: 1624__SBML_DOT@SBML_DOT__peg_._1009

6. 7,8-dihydropteroate:L-glutamate ligase (ADP-forming) (rxn01603_c), EC 6.3.2.12, 6.3.2.17
   ATP + L-Glutamate + Dihydropteroate => ADP + Phosphate + H+ + Dihydrofolate  (cytosol)
   Genes: 1624__SBML_DOT@SBML_DOT__peg_._764 and 1624__SBML_DOT@SBML_DOT__peg_._764

7. Tetrahydrofolate:L-glutamate gamma-ligase (ADP-forming) (rxn00689_c), EC 6.3.2.17
   ATP + L-Glutamate + Tetrahydrofolate => ADP + Phosphate + H+ + THF-L-glutamate  (cytosol)
   Genes: 1624__SBML_DOT@SBML_DOT__peg_._764 and 1624__SBML_DOT@SBML_DOT__peg_._764